Tryptophan metabolism in Campylobacter jejuni subsp jejuni LMG 9879
Subsystem of AGORA2 Campylobacter jejuni subsp jejuni LMG 9879, a genome-scale metabolic model of Campylobacter jejuni subsp jejuni LMG 9879, version 2.01. It holds 13 reactions and 17 genes.

1. 2-Aminomuconate Reductase (AMCOXO), EC 1.5.1.-
   2-aminomuconate(2-) + Water + proton + Nicotinamide adenine dinucleotide phosphate - reduced => 2-oxoadipate(2-) + Nicotinamide adenine dinucleotide phosphate + Ammonium  (cytosol)
   Genes: WP_004304588.1

2. anthranilate synthase (ANS), EC 4.1.3.27
   chorismate + L-glutamine => anthranilate + L-glutamate + proton + Pyruvate  (cytosol)
   Genes: 889245.3.1534_2_5.peg or 889245.3.1535_1.peg

3. anthranilate phosphoribosyltransferase (ANPRT), EC 2.4.2.18
   anthranilate + 5-Phospho-alpha-D-ribose 1-diphosphate => Diphosphate + N-(5-Phospho-D-ribosyl)anthranilate  (cytosol)
   Genes: 889245.3.1534_2_5.peg

4. phosphoribosylanthranilate isomerase (PRAI), EC 5.3.1.24
   N-(5-Phospho-D-ribosyl)anthranilate <=> 1-(2-Carboxyphenylamino)-1-deoxy-D-ribulose 5-phosphate  (cytosol)
   Genes: 889245.3.1533_6.peg

5. indole-3-glycerol-phosphate synthase (IGPS), EC 4.1.1.48
   1-(2-Carboxyphenylamino)-1-deoxy-D-ribulose 5-phosphate + proton => C-(3-Indolyl)-glycerol 3-phosphate + Carbon dioxide + Water  (cytosol)
   Genes: 889245.3.621_9.peg

6. tryptophan synthase (indoleglycerol phosphate) (TRPS1), EC 4.2.1.20
   C-(3-Indolyl)-glycerol 3-phosphate + L-serine => Glyceraldehyde 3-phosphate + Water + L-tryptophan  (cytosol)
   Genes: 889245.3.1531_10.peg or 889245.3.1532_11.peg

7. (1S,2R)-1-C-(indol-3-yl)glycerol 3-phosphate (TRPS3r), EC 4.2.1.20
   C-(3-Indolyl)-glycerol 3-phosphate <=> Glyceraldehyde 3-phosphate + Indole  (cytosol)
   Genes: (CJE120_RS01210 and CJE120_RS01205) or CJE120_RS02090

8. tryptophan synthase (indole) (TRPS2), EC 4.2.1.122, 4.2.1.20
   Indole + L-serine => Water + L-tryptophan  (cytosol)
   Genes: (CJE120_RS01205 and CJE120_RS01210) or CJE120_RS02090

9. anthranilate synthase 2 (ANS2), EC 4.1.3.27
   chorismate + Ammonium => anthranilate + Water + proton + Pyruvate  (cytosol)
   Genes: CJE120_RS01190 and CJE120_RS01195

10. 5-(2-Formylethyl)-4,6-dihydroxypicolinate: NADP+ Oxidoreductase (FEDHPNTOR)
   5-(beta-Formylethyl)-4,6-dihydroxypicolinate + Water + Nicotinamide adenine dinucleotide phosphate <=> 5-(beta-Carboxyethyl)-4,6-dihydroxypicolinate + 2 proton + Nicotinamide adenine dinucleotide phosphate - reduced  (cytosol)
   Genes: WP_002868665.1 or CJE120_RS06720

11. 5-(2-Formylethyl)-4,6-dihydroxypicolinate: NAD+ Oxidoreductase (FEDHPOR)
   5-(beta-Formylethyl)-4,6-dihydroxypicolinate + Water + Nicotinamide adenine dinucleotide <=> 5-(beta-Carboxyethyl)-4,6-dihydroxypicolinate + 2 proton + Nicotinamide adenine dinucleotide - reduced  (cytosol)
   Genes: CJE120_RS06720 or WP_002868665.1

12. Catalase (HMR_4227), EC 1.11.1.6
   2 3-hydroxyanthranilate + 4 O2 => Cinnavalininate + 2 Hydrogen peroxide + 4 proton + 2 superoxide  (cytosol)
   Genes: CJE120_RS05000 or WP_002864222.1

13. Picolinic Acid Decarboxylase (PCLAD), EC 4.1.1.45
   cis,cis-2-amino-3-(3-oxoprop-1-enyl)but-2-enedioate + proton => 2-aminomuconate 6-semialdehyde(1-) + Carbon dioxide  (cytosol)
   Genes: WP_002853265.1

Genes: WP_004304588.1, 889245.3.1534_2_5.peg, 889245.3.1535_1.peg, CJE120_RS01190, CJE120_RS01195, WP_002868665.1, CJE120_RS06720, CJE120_RS05000, WP_002864222.1, 889245.3.621_9.peg, WP_002853265.1, 889245.3.1533_6.peg, 889245.3.1531_10.peg, 889245.3.1532_11.peg, CJE120_RS01205, CJE120_RS01210, CJE120_RS02090